Pathway: Metabolic pathways - Flaviflexus ciconiae (part 4 of 5)
KEGG pathway flh01100
Organism: Flaviflexus ciconiae (Prokaryotes > Bacteria > Actinomycetota > Flaviflexus)
Projected from a reference pathway through KEGG orthologs, so not all of it need apply to this organism.

[Further reactions]
GTP <=> (8S)-3',8-Cyclo-7,8-dihydroguanosine 5'-triphosphate. GTP + S-Adenosyl-L-methionine + Reduced acceptor <=> (8S)-3',8-Cyclo-7,8-dihydroguanosine 5'-triphosphate + 5'-Deoxyadenosine + L-Methionine + Acceptor (R09394, EC 4.1.99.22). Catalysed by GTP 3',8-cyclase: moaA (EJ997_08330).
(8S)-3',8-Cyclo-7,8-dihydroguanosine 5'-triphosphate <=> Precursor Z. (8S)-3',8-Cyclo-7,8-dihydroguanosine 5'-triphosphate + H2O <=> Precursor Z + Diphosphate (R11372, EC 4.6.1.17). Catalysed by cyclic pyranopterin monophosphate synthase: moaC (EJ997_08400).
Adenylated molybdopterin <=> Molybdoenzyme molybdenum cofactor. Adenylated molybdopterin + Molybdate <=> Molybdoenzyme molybdenum cofactor + AMP + H2O (R09735, EC 2.10.1.1). Catalysed by molybdopterin molybdotransferase: EJ997_08395, EJ997_11230.
L-Serine <=> Pyruvate. L-Serine <=> Pyruvate + Ammonia (R00220, EC 4.3.1.17). Catalysed by L-serine dehydratase: EJ997_09340.
L-Glutamate + L-Cysteine <=> gamma-L-Glutamyl-L-cysteine. ATP + L-Glutamate + L-Cysteine <=> ADP + Orthophosphate + gamma-L-Glutamyl-L-cysteine (R00894, EC 6.3.2.2). Catalysed by glutamate---cysteine ligase / carboxylate-amine ligase: EJ997_04210.
Decaprenol phosphate + UDP-N-acetyl-D-glucosamine <=> GlcNAc-pyrophosphoryldecaprenol. UDP-N-acetyl-D-glucosamine + Decaprenol phosphate <=> UMP + GlcNAc-pyrophosphoryldecaprenol (R12075, EC 2.7.8.35). Catalysed by UDP-GlcNAc:undecaprenyl-phosphate/decaprenyl-phosphate GlcNAc-1-phosphate transferase: EJ997_06980.
S-Adenosyl-L-methionine <=> S-Adenosyl-L-homocysteine. S-Adenosyl-L-methionine + DNA cytosine <=> S-Adenosyl-L-homocysteine + 5-Methylcytosine in DNA (R04858, EC 2.1.1.37). Catalysed by DNA (cytosine-5)-methyltransferase 1: EJ997_06855.
1D-myo-Inositol 3-phosphate <=> myo-Inositol. 1D-myo-Inositol 3-phosphate + H2O <=> myo-Inositol + Orthophosphate (R01187, EC 3.1.3.25). Catalysed by myo-inositol-1(or 4)-monophosphatase: EJ997_00300, EJ997_11710.
L-Arginine <=> Guanidinoacetate. L-Arginine + Glycine <=> L-Ornithine + Guanidinoacetate (R00565, EC 2.1.4.1). Catalysed by glycine amidinotransferase: EJ997_09995.
1-Acyl-sn-glycerol 3-phosphate <=> Phosphatidate. Phosphatidate + CoA <=> 1-Acyl-sn-glycerol 3-phosphate + Acyl-CoA (R02241, EC 2.3.1.51). Catalysed by 1-acyl-sn-glycerol-3-phosphate acyltransferase: EJ997_11050.
(S)-1-Pyrroline-5-carboxylate <=> L-Proline. L-Proline + NAD+ <=> (S)-1-Pyrroline-5-carboxylate + NADH + H+ (R01248, EC 1.5.1.2). Catalysed by pyrroline-5-carboxylate reductase: proC.
Succinate semialdehyde <=> Succinate. Succinate semialdehyde + NAD+ + H2O <=> Succinate + NADH + H+ (R00713, EC 1.2.1.16). Catalysed by succinate-semialdehyde dehydrogenase / glutarate-semialdehyde dehydrogenase: EJ997_11165, EJ997_11435, EJ997_11540, EJ997_12105.
Succinate semialdehyde <=> Succinate. Succinate semialdehyde + NADP+ + H2O <=> Succinate + NADPH + H+ (R00714, EC 1.2.1.16, 1.2.1.79). Catalysed by succinate-semialdehyde dehydrogenase / glutarate-semialdehyde dehydrogenase: EJ997_11165, EJ997_11435, EJ997_11540, EJ997_12105.
Phosphatidate <=> CDP-diacylglycerol. CTP + Phosphatidate <=> Diphosphate + CDP-diacylglycerol (R01799, EC 2.7.7.41). Catalysed by phosphatidate cytidylyltransferase: EJ997_01185.
Fe-coproporphyrin III <=> Heme. Fe-coproporphyrin III + 2 S-Adenosyl-L-methionine <=> Heme + 2 CO2 + 2 5'-Deoxyadenosine + 2 L-Methionine (R12002, EC 1.3.98.6). Catalysed by AdoMet-dependent heme synthase: EJ997_09365.
L-Ornithine <=> D-Ornithine (R00672, EC 5.1.1.12). Catalysed by ornithine racemase: EJ997_02505.
L-Arogenate <=> L-Phenylalanine. L-Arogenate <=> L-Phenylalanine + H2O + CO2 (R00691, EC 4.2.1.51). Catalysed by prephenate dehydratase: pheA.
Starch <=> D-Glucose 1-phosphate. Starch + Orthophosphate <=> Amylose + D-Glucose 1-phosphate (R02111, EC 2.4.1.1). Catalysed by glycogen phosphorylase: glgP (EJ997_08095); 4-alpha-glucanotransferase: malQ (EJ997_06355).
Hexadecanoic acid <=> Palmitoyl-CoA. ATP + Hexadecanoic acid + CoA <=> AMP + Palmitoyl-CoA + Diphosphate (R01280, EC 6.2.1.3). Catalysed by long-chain-fatty-acid---CoA ligase: EJ997_01510, EJ997_05480, EJ997_06215, EJ997_09135.
Ubiquinone + NADH + H+ => Ubiquinol + NAD+. Ubiquinone + NADH + H+ + 4 H+ <=> Ubiquinol + NAD+ + 4 H+ (R11945, EC 7.1.1.2). Catalysed by NADH-quinone oxidoreductase subunit A: EJ997_07260; NADH-quinone oxidoreductase subunit B: EJ997_07255; NADH-quinone oxidoreductase subunit C: EJ997_07250; NADH-quinone oxidoreductase subunit D: EJ997_07245; NADH-quinone oxidoreductase subunit E: nuoE (EJ997_07240); NADH-quinone oxidoreductase subunit F: nuoF (EJ997_07235); NADH-quinone oxidoreductase subunit G: EJ997_07230; NADH-quinone oxidoreductase subunit H: nuoH (EJ997_07225); NADH-quinone oxidoreductase subunit I: nuoI (EJ997_07220); NADH-quinone oxidoreductase subunit J: EJ997_07215; NADH-quinone oxidoreductase subunit K: nuoK (EJ997_07210); NADH-quinone oxidoreductase subunit L: EJ997_07205; NADH-quinone oxidoreductase subunit M: EJ997_07200; NADH-quinone oxidoreductase subunit N: nuoN (EJ997_07195).
D-Ribose 5-phosphate <=> 5-Phospho-alpha-D-ribose 1-diphosphate. ATP + D-Ribose 5-phosphate <=> AMP + 5-Phospho-alpha-D-ribose 1-diphosphate (R01049, EC 2.7.6.1). Catalysed by ribose-phosphate pyrophosphokinase: EJ997_12215.
2-Oxoadipate <=> Glutaryl-CoA. 2-Oxoadipate + CoA + NAD+ <=> Glutaryl-CoA + CO2 + NADH + H+ (R01933, EC 1.2.1.-). Catalysed by dihydrolipoyl dehydrogenase: lpdA.
Malonyl-[acyl-carrier protein] + Hexadecanoyl-[acp] <=> 3-Oxostearoyl-[acp]. Hexadecanoyl-[acp] + Malonyl-[acyl-carrier protein] <=> 3-Oxostearoyl-[acp] + Acyl-carrier protein + CO2 (R07762, EC 2.3.1.-). Catalysed by fatty acid synthase, bacteria type: EJ997_08745.
3-Oxostearoyl-[acp] <=> (3R)-3-Hydroxyoctadecanoyl-[acyl-carrier protein]. 3-Oxostearoyl-[acp] + NADPH + H+ <=> (3R)-3-Hydroxyoctadecanoyl-[acyl-carrier protein] + NADP+ (R07763, EC 1.1.1.100, 2.3.1.-). Catalysed by 3-oxoacyl-[acyl-carrier protein] reductase: EJ997_02755, EJ997_09820; fatty acid synthase, bacteria type: EJ997_08745.
(3R)-3-Hydroxyoctadecanoyl-[acyl-carrier protein] <=> (2E)-Octadecenoyl-[acp]. (3R)-3-Hydroxyoctadecanoyl-[acyl-carrier protein] <=> (2E)-Octadecenoyl-[acp] + H2O (R07764, EC 2.3.1.-). Catalysed by fatty acid synthase, bacteria type: EJ997_08745.
(2E)-Octadecenoyl-[acp] <=> Octadecanoyl-[acyl-carrier protein]. (2E)-Octadecenoyl-[acp] + NADH + H+ <=> Octadecanoyl-[acyl-carrier protein] + NAD+ (R07765, EC 2.3.1.-). Catalysed by fatty acid synthase, bacteria type: EJ997_08745.
CoA <=> Acyl-carrier protein. CoA + Apo-[acyl-carrier protein] <=> Adenosine 3',5'-bisphosphate + Acyl-carrier protein (R01625, EC 2.7.8.7). Catalysed by holo-[acyl-carrier protein] synthase: EJ997_08755.
Hexadecanoyl-[acp] <=> Palmitoyl-CoA. Hexadecanoyl-[acp] + CoA <=> Palmitoyl-CoA + Acyl-carrier protein (R10700, EC 2.3.1.-). Catalysed by fatty acid synthase, bacteria type: EJ997_08745.
Propanoyl-CoA <=> Propanoyl phosphate. Propanoyl-CoA + Orthophosphate <=> Propanoyl phosphate + CoA (R00921, EC 2.3.1.8). Catalysed by phosphate acetyltransferase: EJ997_05895.
Fumarate <=> L-Aspartate. L-Aspartate <=> Fumarate + Ammonia (R00490, EC 4.3.1.1). Catalysed by aspartate ammonia-lyase: aspA (EJ997_01995).
L-Glutamate <=> L-Glutamine. L-Glutamine + H2O <=> L-Glutamate + Ammonia (R00256, EC 3.5.1.2, 6.3.5.5). Catalysed by carbamoyl-phosphate synthase large subunit: EJ997_03335; carbamoyl-phosphate synthase small subunit: EJ997_03330; phosphoribosylformylglycinamidine synthase subunit PurQ / glutaminase: purQ.
L-Glutamate <=> D-Glutamate (R00260, EC 5.1.1.3). Catalysed by glutamate racemase: EJ997_05390.
Pyridoxine <=> Pyridoxine phosphate. ATP + Pyridoxine <=> ADP + Pyridoxine phosphate (R01909, EC 2.7.1.35). Catalysed by pyridoxine kinase: EJ997_09620.
Hydroxypyruvate <=> 2-Hydroxy-3-oxopropanoate (R01394, EC 5.3.1.22). Catalysed by hydroxypyruvate isomerase: EJ997_11850.
Glycine <=> L-2-Amino-3-oxobutanoic acid. Acetyl-CoA + Glycine <=> CoA + L-2-Amino-3-oxobutanoic acid (R00371, EC 2.3.1.29). Catalysed by glycine C-acetyltransferase: EJ997_06070.
L-Threonine <=> L-2-Amino-3-oxobutanoic acid. L-Threonine + NAD+ <=> L-2-Amino-3-oxobutanoic acid + NADH + H+ (R01465, EC 1.1.1.103). Catalysed by threonine 3-dehydrogenase: EJ997_06065.
Ammonia <=> Carbamoyl phosphate. ATP + Ammonia + HCO3- <=> ADP + Carbamoyl phosphate + H2O (R00150, EC 2.7.2.2). Catalysed by carbamate kinase: arcC (EJ997_09990).
alpha-Aminopropiononitrile <=> Alanine. alpha-Aminopropiononitrile + 2 H2O <=> Alanine + Ammonia (R03542, EC 3.5.5.1). Catalysed by nitrilase: EJ997_01990.
gamma-Amino-gamma-cyanobutanoate <=> Glutamate. gamma-Amino-gamma-cyanobutanoate + 2 H2O <=> Glutamate + Ammonia (R01887, EC 3.5.5.1). Catalysed by nitrilase: EJ997_01990.
Acetate <=> Acetyl adenylate. ATP + Acetate <=> Diphosphate + Acetyl adenylate (R00316, EC 6.2.1.1). Catalysed by acetyl-CoA synthetase: acs.
Acetyl adenylate <=> Acetyl-CoA. Acetyl adenylate + CoA <=> AMP + Acetyl-CoA (R00236, EC 6.2.1.1). Catalysed by acetyl-CoA synthetase: acs.
Acetyl phosphate <=> Acetate. Acetyl phosphate + H2O <=> Acetate + Orthophosphate (R00317, EC 3.6.1.7). Catalysed by acylphosphatase: EJ997_05345.
Pyruvate <=> Acetyl-CoA. Pyruvate + CoA + NAD+ <=> Acetyl-CoA + CO2 + NADH + H+ (R00209, EC 1.2.1.104). Catalysed by pyruvate dehydrogenase E1 component: aceE (EJ997_01980); dihydrolipoyl dehydrogenase: lpdA; pyruvate dehydrogenase E2 component (dihydrolipoyllysine-residue acetyltransferase): sucB (EJ997_02245).
Pyruvate <=> Acetyl-CoA. Acetyl-CoA + Formate <=> CoA + Pyruvate (R00212, EC 2.3.1.54). Catalysed by formate C-acetyltransferase: pflB (EJ997_06685).
Pyruvate <=> (R)-Lactate. (R)-Lactate + Acceptor <=> Pyruvate + Reduced acceptor (R00297, EC 1.1.99.6). Catalysed by D-lactate dehydrogenase: EJ997_00615.
Pyruvate <=> (S)-Lactate. (S)-Lactate + NAD+ <=> Pyruvate + NADH + H+ (R00703, EC 1.1.1.27). Catalysed by L-lactate dehydrogenase: EJ997_08775.
Pyruvate <=> L-Cysteine. L-Cysteine + H2O <=> Hydrogen sulfide + Pyruvate + Ammonia (R00782, EC 4.4.1.13). Catalysed by cysteine-S-conjugate beta-lyase: EJ997_05290.
L-Cystine <=> Thiocysteine. L-Cystine + H2O <=> Pyruvate + Ammonia + Thiocysteine (R02408, EC 4.4.1.13). Catalysed by cysteine-S-conjugate beta-lyase: EJ997_05290.
D-Alanine <=> D-Alanyl-D-alanine. ATP + 2 D-Alanine <=> ADP + Orthophosphate + D-Alanyl-D-alanine (R01150, EC 6.3.2.4). Catalysed by D-alanine-D-alanine ligase: EJ997_05150, EJ997_09470.
Pyruvate <=> Acetate. Pyruvate + Ubiquinone + H2O <=> Acetate + Ubiquinol + CO2 (R03145, EC 1.2.5.1). Catalysed by pyruvate dehydrogenase (quinone): EJ997_11990.
L-Cysteine + [Enzyme]-cysteine <=> [Enzyme]-S-sulfanylcysteine. [Enzyme]-cysteine + L-Cysteine <=> [Enzyme]-S-sulfanylcysteine + L-Alanine (R07460, EC 2.8.1.7). Catalysed by cysteine desulfurase: EJ997_06795.
Phosphoenolpyruvate <=> Pyruvate. Nucleoside triphosphate + Pyruvate <=> NDP + Phosphoenolpyruvate (R02320, EC 2.7.1.40). Catalysed by pyruvate kinase: pyk.
2-Oxoglutarate <=> Succinyl-CoA. 2-Oxoglutarate + CoA + NAD+ <=> Succinyl-CoA + CO2 + NADH + H+ (R08549, EC 1.2.1.105). Catalysed by dihydrolipoyl dehydrogenase: lpdA; multifunctional 2-oxoglutarate metabolism enzyme: EJ997_07065.
D-Glutamate <=> D-Glutamine. D-Glutamine + H2O <=> D-Glutamate + Ammonia (R01579, EC 3.5.1.2). Catalysed by phosphoribosylformylglycinamidine synthase subunit PurQ / glutaminase: purQ.
Succinate semialdehyde <=> 2,4-Dihydroxyhept-2-enedioate. Succinate semialdehyde + Pyruvate <=> 2,4-Dihydroxyhept-2-enedioate (R01647, EC 4.1.2.52). Catalysed by 4-hydroxy-2-oxoheptanedioate aldolase: EJ997_01265, EJ997_11185.
2-Hydroxy-6-oxoocta-2,4,7-trienoate <=> 3-Vinylcatechol. 3-Vinylcatechol + Oxygen <=> 2-Hydroxy-6-oxoocta-2,4,7-trienoate (R05404, EC 1.13.11.2). Catalysed by catechol 2,3-dioxygenase: EJ997_12030.
(S)-3-Hydroxyisobutyrate <=> (S)-Methylmalonate semialdehyde. (S)-3-Hydroxyisobutyrate + NAD+ <=> (S)-Methylmalonate semialdehyde + NADH + H+ (R05066, EC 1.1.1.31). Catalysed by 3-hydroxyisobutyrate dehydrogenase: EJ997_11410.
(S)-Methylmalonate semialdehyde <=> Propanoyl-CoA. (S)-Methylmalonate semialdehyde + CoA + NAD+ <=> Propanoyl-CoA + CO2 + NADH + H+ (R00935, EC 1.2.1.27). Catalysed by malonate-semialdehyde dehydrogenase (acetylating) / methylmalonate-semialdehyde dehydrogenase: EJ997_04345.
2-Phenylacetamide <=> Phenylacetic acid. 2-Phenylacetamide + H2O <=> Phenylacetic acid + Ammonia (R02540, EC 3.5.1.4). Catalysed by amidase: EJ997_06555.
4-Hydroxyphenylacetate <=> 3,4-Dihydroxyphenylacetate. 4-Hydroxyphenylacetate + Oxygen + NADH + H+ <=> 3,4-Dihydroxyphenylacetate + NAD+ + H2O (R02698, EC 1.14.14.9). Catalysed by 4-hydroxyphenylacetate 3-monooxygenase: hpaB (EJ997_06155).
Itaconate <=> Itaconyl-CoA. ATP + Itaconate + CoA <=> ADP + Orthophosphate + Itaconyl-CoA (R02404, EC 6.2.1.5). Catalysed by succinyl-CoA synthetase alpha subunit: sucD; succinyl-CoA synthetase beta subunit: EJ997_05810.
2-Deoxy-5-keto-D-gluconic acid 6-phosphate <=> 2-Deoxy-5-keto-D-gluconic acid. 2-Deoxy-5-keto-D-gluconic acid + ATP <=> 2-Deoxy-5-keto-D-gluconic acid 6-phosphate + ADP (R05661, EC 2.7.1.92). Catalysed by 5-dehydro-2-deoxygluconokinase: iolC (EJ997_04365).
D-Fructose 6-phosphate <=> D-Fructose 1,6-bisphosphate. Diphosphate + D-Fructose 6-phosphate <=> Orthophosphate + D-Fructose 1,6-bisphosphate (R00764, EC 2.7.1.90). Catalysed by diphosphate-dependent phosphofructokinase: EJ997_02410.
D-Ribulose 5-phosphate <=> D-Ribulose. ATP + D-Ribulose <=> ADP + D-Ribulose 5-phosphate (R01526, EC 2.7.1.16). Catalysed by L-ribulokinase: EJ997_07430, EJ997_07530.
GTP <=> Guanosine 3'-diphosphate 5'-triphosphate. ATP + GTP <=> AMP + Guanosine 3'-diphosphate 5'-triphosphate (R00429, EC 2.7.6.5). Catalysed by GTP diphosphokinase / guanosine-3',5'-bis(diphosphate) 3'-diphosphatase: EJ997_03050; GTP pyrophosphokinase: EJ997_02060.
Guanosine 3'-diphosphate 5'-triphosphate <=> Guanosine 3',5'-bis(diphosphate). Guanosine 3'-diphosphate 5'-triphosphate + H2O <=> Guanosine 3',5'-bis(diphosphate) + Orthophosphate (R03409, EC 3.6.1.11, 3.6.1.40). Catalysed by exopolyphosphatase / guanosine-5'-triphosphate,3'-diphosphate pyrophosphatase: EJ997_09150.
Guanosine 3',5'-bis(diphosphate) <=> GDP. Guanosine 3',5'-bis(diphosphate) + H2O <=> GDP + Diphosphate (R00336, EC 3.1.7.2). Catalysed by GTP diphosphokinase / guanosine-3',5'-bis(diphosphate) 3'-diphosphatase: EJ997_03050.
GDP <=> GTP. GTP + Pyruvate <=> GDP + Phosphoenolpyruvate (R00430, EC 2.7.1.40). Catalysed by pyruvate kinase: pyk.
GTP <=> 3',5'-Cyclic GMP. GTP <=> 3',5'-Cyclic GMP + Diphosphate (R00434, EC 4.6.1.1). Catalysed by adenylate cyclase: EJ997_00180, EJ997_09695.
Guanine <=> GMP. GMP + Diphosphate <=> Guanine + 5-Phospho-alpha-D-ribose 1-diphosphate (R01229, EC 2.4.2.8). Catalysed by hypoxanthine phosphoribosyltransferase: hpt (EJ997_07670).
Xanthine <=> Xanthosine 5'-phosphate. Xanthosine 5'-phosphate + Diphosphate <=> Xanthine + 5-Phospho-alpha-D-ribose 1-diphosphate (R02142, EC 2.4.2.8). Catalysed by hypoxanthine phosphoribosyltransferase: hpt.
Xanthosine 5'-phosphate <=> Xanthosine. Xanthosine 5'-phosphate + H2O <=> Xanthosine + Orthophosphate (R02719, EC 3.1.3.5). Catalysed by 5'-nucleotidase: EJ997_08040; 5'-nucleotidase: EJ997_08235.
Xanthosine <=> Xanthine. Xanthosine + Orthophosphate <=> Xanthine + alpha-D-Ribose 1-phosphate (R02297, EC 2.4.2.1). Catalysed by purine-nucleoside phosphorylase: EJ997_05625; purine-nucleoside phosphorylase: EJ997_04685.
dGTP <=> dGMP. dGTP + H2O <=> dGMP + Diphosphate (R01855, EC 3.6.1.-). Catalysed by XTP/dITP diphosphohydrolase: rdgB (EJ997_05375).
Deoxyguanosine <=> dGMP. dGMP + H2O <=> Deoxyguanosine + Orthophosphate (R01968, EC 3.1.3.5). Catalysed by 5'-nucleotidase: EJ997_08040; 5'-nucleotidase: EJ997_08235.
Deoxyguanosine <=> Guanine. Deoxyguanosine + Orthophosphate <=> Guanine + 2-Deoxy-D-ribose 1-phosphate (R01969, EC 2.4.2.1). Catalysed by purine-nucleoside phosphorylase: EJ997_05625; purine-nucleoside phosphorylase: EJ997_04685.
GTP <=> dGTP. GTP + Formate <=> dGTP + CO2 + H2O (R11633, EC 1.1.98.6). Catalysed by ribonucleoside-triphosphate reductase (formate): EJ997_12740.
Dihydrofolate <=> Folate. Dihydrofolate + NAD+ <=> Folate + NADH + H+ (R02235, EC 1.5.1.3). Catalysed by dihydrofolate reductase: EJ997_06655.
Folate <=> Tetrahydrofolate. Tetrahydrofolate + 2 NAD+ <=> Folate + 2 NADH + 2 H+ (R00937, EC 1.5.1.3). Catalysed by dihydrofolate reductase: EJ997_06655.
Tetrahydrofolate <=> 10-Formyltetrahydrofolate. 10-Formyltetrahydrofolate + H2O <=> Formate + Tetrahydrofolate (R00944, EC 3.5.1.10). Catalysed by formyltetrahydrofolate deformylase: purU (EJ997_05695).
Folinic acid <=> 5,10-Methenyltetrahydrofolate. ATP + Folinic acid + H+ <=> ADP + Orthophosphate + 5,10-Methenyltetrahydrofolate (R02301, EC 6.3.3.2). Catalysed by 5-formyltetrahydrofolate cyclo-ligase: EJ997_11225.
Tetrahydrofolate <=> 10-Formyltetrahydrofolate. L-Methionyl-tRNA + 10-Formyltetrahydrofolate <=> Tetrahydrofolate + N-Formylmethionyl-tRNA (R03940, EC 2.1.2.9). Catalysed by methionyl-tRNA formyltransferase: EJ997_03380.
Tetrahydrofolate <=> 5,10-Methenyltetrahydrofolate. 5'-Phosphoribosylglycinamide + 5,10-Methenyltetrahydrofolate + H2O <=> 5'-Phosphoribosyl-N-formylglycinamide + Tetrahydrofolate (R04326, EC 2.1.2.2). Catalysed by phosphoribosylglycinamide formyltransferase 1: EJ997_05790.
Folate <=> Tetrahydrofolate. Tetrahydrofolate + 2 NADP+ <=> Folate + 2 NADPH + 2 H+ (R00940, EC 1.5.1.3). Catalysed by dihydrofolate reductase: EJ997_06655.
Dihydrofolate <=> Folate. Dihydrofolate + NADP+ <=> Folate + NADPH + H+ (R02236, EC 1.5.1.3). Catalysed by dihydrofolate reductase: EJ997_06655.
Thiosulfate <=> Sulfite. Thiosulfate + Cyanide ion <=> Sulfite + Thiocyanate (R01931, EC 2.8.1.1). Catalysed by thiosulfate sulfurtransferase: EJ997_11125.
Adenosine <=> Adenine. Adenosine + Orthophosphate <=> Adenine + alpha-D-Ribose 1-phosphate (R01561, EC 2.4.2.1). Catalysed by purine-nucleoside phosphorylase: EJ997_05625; purine-nucleoside phosphorylase: EJ997_04685; purine-nucleoside/S-methyl-5'-thioadenosine phosphorylase / adenosine deaminase: EJ997_01650.
AMP <=> Adenine. AMP + Diphosphate <=> Adenine + 5-Phospho-alpha-D-ribose 1-diphosphate (R00190, EC 2.4.2.7). Catalysed by adenine phosphoribosyltransferase: EJ997_03045.
ATP <=> 3',5'-Cyclic AMP. ATP <=> 3',5'-Cyclic AMP + Diphosphate (R00089, EC 4.6.1.1). Catalysed by adenylate cyclase: EJ997_00180, EJ997_09695.
3',5'-Cyclic AMP <=> AMP. 3',5'-Cyclic AMP + H2O <=> AMP (R00191, EC 3.1.4.53). Catalysed by 3',5'-cyclic-AMP phosphodiesterase: EJ997_04710.
dATP <=> dADP. dATP + Pyruvate <=> dADP + Phosphoenolpyruvate (R01138, EC 2.7.1.40). Catalysed by pyruvate kinase: pyk.
dADP <=> dAMP. ATP + dAMP <=> ADP + dADP (R01547, EC 2.7.4.3). Catalysed by adenylate kinase: EJ997_00905.
dAMP <=> Deoxyadenosine. dAMP + H2O <=> Deoxyadenosine + Orthophosphate (R02088, EC 3.1.3.5). Catalysed by 5'-nucleotidase: EJ997_08040; 5'-nucleotidase: EJ997_08235.
Deoxyadenosine <=> Deoxyinosine. Deoxyadenosine + H2O <=> Deoxyinosine + Ammonia (R02556, EC 3.5.4.4). Catalysed by adenosine deaminase: EJ997_00495.
Deoxyadenosine <=> Adenine. Deoxyadenosine + Orthophosphate <=> Adenine + 2-Deoxy-D-ribose 1-phosphate (R02557, EC 2.4.2.1). Catalysed by purine-nucleoside phosphorylase: EJ997_05625; purine-nucleoside phosphorylase: EJ997_04685.
ATP <=> dATP. ATP + Formate <=> dATP + CO2 + H2O (R11634, EC 1.1.98.6). Catalysed by ribonucleoside-triphosphate reductase (formate): EJ997_12740.
Dimethyl sulfide <=> Dimethyl sulfoxide. Dimethyl sulfide + Menaquinone + H2O <=> Dimethyl sulfoxide + Menaquinol (R09501, EC 1.8.5.3). Catalysed by anaerobic dimethyl sulfoxide reductase subunit A: EJ997_08340, EJ997_08350, EJ997_08355, EJ997_08360, EJ997_11455; anaerobic dimethyl sulfoxide reductase subunit B: dmsB (EJ997_08345), dmsB (EJ997_08365).
1-(5'-Phosphoribosyl)-5-amino-4-imidazolecarboxamide <=> 5-Amino-4-imidazolecarboxyamide. 1-(5'-Phosphoribosyl)-5-amino-4-imidazolecarboxamide + Diphosphate <=> 5-Amino-4-imidazolecarboxyamide + 5-Phospho-alpha-D-ribose 1-diphosphate (R04378, EC 2.4.2.7). Catalysed by adenine phosphoribosyltransferase: EJ997_03045.
Inosine <=> Hypoxanthine. Inosine + H2O <=> Hypoxanthine + D-Ribose (R01770, EC 3.2.2.2). Catalysed by inosine/uridine nucleosidase: EJ997_01295.
Hypoxanthine <=> Deoxyinosine. Deoxyinosine + Orthophosphate <=> Hypoxanthine + 2-Deoxy-D-ribose 1-phosphate (R02748, EC 2.4.2.1). Catalysed by purine-nucleoside phosphorylase: EJ997_05625; purine-nucleoside phosphorylase: EJ997_04685.
IMP <=> Hypoxanthine. IMP + Diphosphate <=> Hypoxanthine + 5-Phospho-alpha-D-ribose 1-diphosphate (R01132, EC 2.4.2.8). Catalysed by hypoxanthine phosphoribosyltransferase: hpt.
Dimethylallyl diphosphate <=> tRNA containing 6-isopentenyladenosine. Dimethylallyl diphosphate + tRNA adenine <=> Diphosphate + tRNA containing 6-isopentenyladenosine (R01122, EC 2.5.1.75). Catalysed by tRNA dimethylallyltransferase: miaA (EJ997_01470).
2-Oxobutanoate <=> Propanoyl-CoA. 2-Oxobutanoate + CoA <=> Propanoyl-CoA + Formate (R06987, EC 2.3.1.54). Catalysed by formate C-acetyltransferase: pflB.
D-Fructose <=> D-Fructose 6-phosphate. ATP + D-Fructose <=> ADP + D-Fructose 6-phosphate (R00760, EC 2.7.1.4). Catalysed by fructokinase: EJ997_04340, EJ997_12355.
D-Fructose 1-phosphate <=> Glycerone phosphate. D-Fructose 1-phosphate <=> Glycerone phosphate + D-Glyceraldehyde (R02568, EC 4.1.2.13). Catalysed by fructose-bisphosphate aldolase, class II: EJ997_04390.
alpha-D-Glucose <=> beta-D-Glucose (R01602, EC 5.1.3.3). Catalysed by aldose 1-epimerase: EJ997_04615.
beta-D-Glucose <=> beta-D-Glucose 6-phosphate. ATP + beta-D-Glucose <=> ADP + beta-D-Glucose 6-phosphate (R01600, EC 2.7.1.2). Catalysed by glucokinase: EJ997_07105, EJ997_08890.
beta-D-Glucose <=> beta-D-Glucose 6-phosphate. Polyphosphate + beta-D-Glucose <=> Polyphosphate + beta-D-Glucose 6-phosphate (R02187, EC 2.7.1.63). Catalysed by polyphosphate glucokinase: EJ997_00965, EJ997_02180.
alpha-D-Glucose 6-phosphate <=> alpha-D-Glucose. Protein N(pi)-phospho-L-histidine + D-Glucose <=> Protein histidine + alpha-D-Glucose 6-phosphate (R02738, EC 2.7.1.199). Catalysed by sugar PTS system EIIA component: EJ997_06345.
CTP <=> CMP. CTP + H2O <=> CMP + Diphosphate (R00515, EC 3.6.1.-). Catalysed by nucleoside triphosphate pyrophosphatase: EJ997_00170.
CMP <=> Cytidine. CMP + H2O <=> Cytidine + Orthophosphate (R00511, EC 3.1.3.5). Catalysed by 5'-nucleotidase: EJ997_08040; 5'-nucleotidase: EJ997_08235.
Cytidine <=> Uridine. Cytidine + H2O <=> Uridine + Ammonia (R01878, EC 3.5.4.5). Catalysed by cytidine deaminase: EJ997_05645.
Uridine <=> Uracil. Uridine + H2O <=> Uracil + D-Ribose (R01080, EC 3.2.2.3). Catalysed by inosine/uridine nucleosidase: EJ997_01295.
CMP <=> Cytidine. ATP + Cytidine <=> ADP + CMP (R00513, EC 2.7.1.48). Catalysed by uridine kinase: EJ997_07575.
CMP <=> Cytidine. UTP + Cytidine <=> UDP + CMP (R00516). Catalysed by uridine kinase: EJ997_07575.
CMP <=> Cytidine. GTP + Cytidine <=> GDP + CMP (R00517, EC 2.7.1.48). Catalysed by uridine kinase: EJ997_07575.
CMP <=> Cytidine. dATP + Cytidine <=> dADP + CMP (R01548). Catalysed by uridine kinase: EJ997_07575.
CMP <=> Cytidine. dGTP + Cytidine <=> dGDP + CMP (R02091). Catalysed by uridine kinase: EJ997_07575.
CMP <=> Cytidine. dCTP + Cytidine <=> dCDP + CMP (R02371). Catalysed by uridine kinase: EJ997_07575.
CMP <=> Cytidine. dUTP + Cytidine <=> dUDP + CMP (R02372). Catalysed by uridine kinase: EJ997_07575.
CDP <=> CMP. ATP + CMP <=> ADP + CDP (R00512, EC 2.7.4.25). Catalysed by CMP/dCMP kinase: cmk (EJ997_03780).
dCTP <=> dUTP. dCTP + H2O <=> dUTP + Ammonia (R02325, EC 3.5.4.13). Catalysed by dCTP deaminase: EJ997_09030.
dUDP <=> dUMP. ATP + dUMP <=> ADP + dUDP (R02098, EC 2.7.4.9). Catalysed by dTMP kinase: EJ997_10685.
dUTP <=> UTP. UTP + Formate <=> dUTP + CO2 + H2O (R11635, EC 1.1.98.6). Catalysed by ribonucleoside-triphosphate reductase (formate): EJ997_12740.
CTP <=> dCTP. CTP + Formate <=> dCTP + CO2 + H2O (R11636, EC 1.1.98.6). Catalysed by ribonucleoside-triphosphate reductase (formate): EJ997_12740.
L-Serine <=> Dehydroalanine. L-Serine <=> Dehydroalanine + H2O (R00590, EC 4.3.1.17). Catalysed by L-serine dehydratase: EJ997_09340.
L-Serine <=> 5,10-Methylenetetrahydromethanopterin. L-Serine + 5,6,7,8-Tetrahydromethanopterin <=> 5,10-Methylenetetrahydromethanopterin + Glycine + H2O (R09099, EC 2.1.2.1). Catalysed by glycine hydroxymethyltransferase: EJ997_05690.
Chitin <=> N-Acetyl-D-glucosamine. Chitin + H2O <=> N-Acetyl-D-glucosamine + Chitin (R01206, EC 3.2.1.14). Catalysed by chitinase: EJ997_09330.
Chitin <=> Chitobiose. Chitin + H2O <=> Chitobiose + Chitin (R02334, EC 3.2.1.14). Catalysed by chitinase: EJ997_09330.
Chitobiose <=> N-Acetyl-D-glucosamine. Chitobiose + H2O <=> 2 N-Acetyl-D-glucosamine (R00022, EC 3.2.1.52). Catalysed by beta-N-acetylhexosaminidase: EJ997_00570.
Uroporphyrinogen I <=> Coproporphyrinogen I. Uroporphyrinogen I <=> Coproporphyrinogen I + 4 CO2 (R04972, EC 4.1.1.37). Catalysed by uroporphyrinogen decarboxylase: hemE.
Heme <=> Heme O. Heme + H2O + trans,trans-Farnesyl diphosphate <=> Heme O + Diphosphate (R07411, EC 2.5.1.141). Catalysed by heme o synthase: EJ997_03815.
Heme O <=> Heme A. Heme O + H2O + 2 Acceptor <=> Heme A + 2 Reduced acceptor (R07412, EC 1.17.99.9). Catalysed by heme a synthase: EJ997_02830.
Hydroxyproline <=> L-1-Pyrroline-3-hydroxy-5-carboxylate. Hydroxyproline + NAD+ <=> L-1-Pyrroline-3-hydroxy-5-carboxylate + NADH + H+ (R03291, EC 1.5.1.2). Catalysed by pyrroline-5-carboxylate reductase: proC.
Hydroxyproline <=> L-1-Pyrroline-3-hydroxy-5-carboxylate. Hydroxyproline + NADP+ <=> L-1-Pyrroline-3-hydroxy-5-carboxylate + NADPH + H+ (R03293, EC 1.5.1.2). Catalysed by pyrroline-5-carboxylate reductase: proC.
UMP <=> UTP. UTP + H2O <=> UMP + Diphosphate (R00662, EC 3.6.1.-). Catalysed by nucleoside triphosphate pyrophosphatase: EJ997_00170.
UMP <=> Uridine. UMP + H2O <=> Uridine + Orthophosphate (R00963, EC 3.1.3.5). Catalysed by 5'-nucleotidase: EJ997_08040; 5'-nucleotidase: EJ997_08235.
UMP <=> Uracil. UMP + Diphosphate <=> Uracil + 5-Phospho-alpha-D-ribose 1-diphosphate (R00966, EC 2.4.2.9). Catalysed by uracil phosphoribosyltransferase: EJ997_10465; pyrimidine operon attenuation protein / uracil phosphoribosyltransferase: pyrR (EJ997_03315).
UMP <=> Uridine. UTP + Uridine <=> UDP + UMP (R00967). Catalysed by uridine kinase: EJ997_07575.
UMP <=> Uridine. GTP + Uridine <=> GDP + UMP (R00968, EC 2.7.1.48). Catalysed by uridine kinase: EJ997_07575.
UMP <=> Uridine. ITP + Uridine <=> IDP + UMP (R00970). Catalysed by uridine kinase: EJ997_07575.
UMP <=> Uridine. dGTP + Uridine <=> dGDP + UMP (R01880). Catalysed by uridine kinase: EJ997_07575.
UMP <=> Uridine. dTTP + Uridine <=> dTDP + UMP (R02097). Catalysed by uridine kinase: EJ997_07575.
UMP <=> Uridine. dCTP + Uridine <=> dCDP + UMP (R02327). Catalysed by uridine kinase: EJ997_07575.
UMP <=> Uridine. dUTP + Uridine <=> dUDP + UMP (R02332). Catalysed by uridine kinase: EJ997_07575.
Thiamin diphosphate <=> Thiamin monophosphate. Thiamin diphosphate + H2O <=> Thiamin monophosphate + Orthophosphate (R00615, EC 3.6.1.-). Catalysed by ribosome biogenesis GTPase / thiamine phosphate phosphatase: rsgA.
Thiamin diphosphate <=> Thiamin triphosphate. Thiamin diphosphate + ADP <=> Thiamin triphosphate + AMP (R11319, EC 2.7.4.3). Catalysed by adenylate kinase: EJ997_00905.
Inositol 1-phosphate <=> myo-Inositol. Inositol 1-phosphate + H2O <=> myo-Inositol + Orthophosphate (R01185, EC 3.1.3.25). Catalysed by myo-inositol-1(or 4)-monophosphatase: EJ997_00300, EJ997_11710.
myo-Inositol <=> 2,4,6/3,5-Pentahydroxycyclohexanone. myo-Inositol + NAD+ <=> 2,4,6/3,5-Pentahydroxycyclohexanone + NADH + H+ (R01183, EC 1.1.1.18). Catalysed by myo-inositol 2-dehydrogenase / D-chiro-inositol 1-dehydrogenase: EJ997_04300, iolG (EJ997_04380), EJ997_11845.
2,4,6/3,5-Pentahydroxycyclohexanone <=> 3D-3,5/4-Trihydroxycyclohexane-1,2-dione. 2,4,6/3,5-Pentahydroxycyclohexanone <=> 3D-3,5/4-Trihydroxycyclohexane-1,2-dione + H2O (R02782, EC 4.2.1.44). Catalysed by inosose dehydratase: EJ997_04385.
3D-3,5/4-Trihydroxycyclohexane-1,2-dione <=> 5-Deoxy-D-glucuronate. 3D-3,5/4-Trihydroxycyclohexane-1,2-dione + H2O <=> 5-Deoxy-D-glucuronate (R08603, EC 3.7.1.22). Catalysed by 3D-(3,5/4)-trihydroxycyclohexane-1,2-dione acylhydrolase (decyclizing): iolD (EJ997_04350).
5-Deoxy-D-glucuronate <=> 2-Deoxy-5-keto-D-gluconic acid (R08503, EC 5.3.1.30). Catalysed by 5-deoxy-glucuronate isomerase: iolB (EJ997_04355).
1-Phosphatidyl-D-myo-inositol <=> Phosphatidyl-myo-inositol monomannoside. GDP-D-mannose + 1-Phosphatidyl-D-myo-inositol <=> GDP + Phosphatidyl-myo-inositol monomannoside (R12038, EC 2.4.1.345). Catalysed by phosphatidyl-myo-inositol alpha-mannosyltransferase: EJ997_02985.
Menaquinone <=> Menaquinol. Menaquinone + H+ + NADH <=> Menaquinol + NAD+ (R02964, EC 1.6.5.2). Catalysed by NAD(P)H dehydrogenase (quinone): EJ997_12590.
2-Polyprenyl-6-methoxy-1,4-benzoquinone <=> 2-Polyprenyl-3-methyl-6-methoxy-1,4-benzoquinone. 2-Polyprenyl-6-methoxy-1,4-benzoquinone + S-Adenosyl-L-methionine <=> 2-Polyprenyl-3-methyl-6-methoxy-1,4-benzoquinone + S-Adenosyl-L-homocysteine (R08774). Catalysed by demethylmenaquinone methyltransferase / 2-methoxy-6-polyprenyl-1,4-benzoquinol methylase: EJ997_07270.
Links Ubiquinol and Ubiquinone. 2 Ubiquinol + Oxygen + 4 H+ <=> 2 Ubiquinone + 2 H2O + 4 H+ (R11325, EC 7.1.1.7). Catalysed by cytochrome bd ubiquinol oxidase subunit I: EJ997_05035; cytochrome bd ubiquinol oxidase subunit II: cydB (EJ997_05040).
meso-2,6-Diaminoheptanedioate <=> UDP-N-acetylmuramoyl-L-alanyl-gamma-D-glutamyl-meso-2,6-diaminopimelate. ATP + UDP-N-acetylmuramoyl-L-alanyl-D-glutamate + meso-2,6-Diaminoheptanedioate <=> ADP + Orthophosphate + UDP-N-acetylmuramoyl-L-alanyl-gamma-D-glutamyl-meso-2,6-diaminopimelate (R02788, EC 6.3.2.13). Catalysed by UDP-N-acetylmuramoyl-L-alanyl-D-glutamate--2,6-diaminopimelate ligase: EJ997_01575.
UDP-N-acetylmuramoyl-L-alanyl-gamma-D-glutamyl-meso-2,6-diaminopimelate <=> UDP-N-acetylmuramoyl-L-alanyl-D-glutamyl-6-carboxy-L-lysyl-D-alanyl-D-alanine. ATP + UDP-N-acetylmuramoyl-L-alanyl-gamma-D-glutamyl-meso-2,6-diaminopimelate + D-Alanyl-D-alanine <=> ADP + Orthophosphate + UDP-N-acetylmuramoyl-L-alanyl-D-glutamyl-6-carboxy-L-lysyl-D-alanyl-D-alanine (R04617, EC 6.3.2.10). Catalysed by UDP-N-acetylmuramoyl-tripeptide--D-alanyl-D-alanine ligase: EJ997_01580.
UDP-N-acetylmuramoyl-L-alanyl-D-glutamyl-6-carboxy-L-lysyl-D-alanyl-D-alanine <=> Undecaprenyl-diphospho-N-acetylmuramoyl-L-alanyl-D-glutamyl-meso-2,6-diaminopimeloyl-D-alanyl-D-alanine. UDP-N-acetylmuramoyl-L-alanyl-D-glutamyl-6-carboxy-L-lysyl-D-alanyl-D-alanine + di-trans,poly-cis-Undecaprenyl phosphate <=> UMP + Undecaprenyl-diphospho-N-acetylmuramoyl-L-alanyl-D-glutamyl-meso-2,6-diaminopimeloyl-D-alanyl-D-alanine (R05630, EC 2.7.8.13). Catalysed by phospho-N-acetylmuramoyl-pentapeptide-transferase: EJ997_01585.
